Biosynthesis of various alkaloids - Acinetobacter baumannii ZW85-1
KEGG pathway abaz00996
Organism: Acinetobacter baumannii ZW85-1 (Prokaryotes > Bacteria > other Gammaproteobacteria > Acinetobacter)
Derived from the reference map by orthology, which does not show that the pathway is active here.
Class: Metabolism > Biosynthesis of other secondary metabolites

Reactions:
Feruloyl-CoA => 4-Hydroxy-3-methoxyphenyl-beta-hydroxypropanoyl-CoA. Feruloyl-CoA + H2O <=> 4-Hydroxy-3-methoxyphenyl-beta-hydroxypropanoyl-CoA (R05772, EC 4.1.2.61). Catalysed by feruloyl-CoA hydratase/lyase: P795_11770.
4-Hydroxy-3-methoxyphenyl-beta-hydroxypropanoyl-CoA <=> 4-Hydroxy-3-methoxy-benzaldehyde + Acetyl-CoA (R05773, EC 4.1.2.61). Catalysed by feruloyl-CoA hydratase/lyase: P795_11770.
